Organism: Rattus norvegicus
Category: Metabolic

## Description
A triglyceride (TG, triacylglycerol, TAG, or triacylglyceride) is an ester derived from glycerol and three fatty acids. Triglycerides are the main constituents of body fat in humans and other animals, as well as vegetable fat. They are also present in the blood to enable the bidirectional transference of adipose fat and blood glucose from the liver, and are a major component of human skin oils (Wikipedia). De novo biosynthesis of triglycerides is also known as the phosphatidic acid pathway, and it is mainly associated with the liver and adipose tissue. All membrane-localized enzymes are coloured dark green in the image. First, dihydroxyacetone phosphate (or glycerone phosphate) from glycolysis is used by the cytosolic enzyme glycerol-3-phosphate dehydrogenase [NAD(+)] to synthesize sn-glycerol 3-phosphate. Second, the mitochondrial outer membrane enzyme glycerol-3-phosphate acyltransferase esterifies an acyl-group to the sn-1 position of sn-glycerol 3-phosphate to form 1-acyl-sn-glycerol 3-phosphate (lysophosphatidic acid or LPA). The next three steps are localized to the endoplasmic reticulum membrane. The enzyme 1-acyl-sn-glycerol-3-phosphate acyltransferase converts LPA into phosphatidic acid (1,2-diacyl-sn-glycerol 3-phosphate) by esterifying an acyl-group to the sn-2 position of the glycerol backbone. Next, magnesium-dependent phosphatidate phosphatase catalyzes the conversion of phosphatidic acid into diacylglycerol. Last, the enzyme diacylglycerol O-acyltransferase synthesizes triacylglycerol from diacylglycerol and a fatty acyl-CoA.

## Reactions and transport
1. NADH + Dihydroxyacetone phosphate + Hydrogen Ion => NAD + Glycerol 3-phosphate; catalysed by Glycerol-3-phosphate dehydrogenase [NAD(+)], cytoplasmic (Gpd1l)
2. Heneicosanoyl-CoA + Glycerol 3-phosphate => Coenzyme A + LPA(21:0/0:0); catalysed by Glycerol-3-phosphate acyltransferase 2, mitochondrial (Gpat2)
3. Transport: LPA(21:0/0:0) [Mitochondrial Outer Membrane] => LPA(21:0/0:0) [Endoplasmic Reticulum Membrane]
4. LPA(21:0/0:0) + Tetradecanoyl-CoA => Coenzyme A + PA(21:0/14:0); catalysed by 1-acylglycerol-3-phosphate O-acyltransferase 1
5. Water + PA(21:0/14:0) => DG(21:0/14:0/0:0) + Phosphate; catalysed by Lipin 2
6. DG(21:0/14:0/0:0) + Isononadecanoyl-CoA => Coenzyme A + TG(21:0/14:0/i-19:0); catalysed by Diacylglycerol O-acyltransferase (Dgat1)

## Linked pathways
Glycolysis via Dihydroxyacetone phosphate

## Proteins
Glycerol-3-phosphate dehydrogenase [NAD(+)] (Gpd1l, D3ZAP9); Glycerol-3-phosphate acyltransferase 2, mitochondrial (Gpat2, D3ZI76); 1-acylglycerol-3-phosphate O-acyltransferase 1; Lipin 2; Diacylglycerol O-acyltransferase 1 (Dgat1, Q9ERM3)

## Metabolites
Coenzyme A; DG(21:0/14:0/0:0); Dihydroxyacetone phosphate; Glycerol 3-phosphate; Heneicosanoyl-CoA; Hydrogen Ion; Isononadecanoyl-CoA; LPA(21:0/0:0); NAD; NADH; PA(21:0/14:0); Phosphate; TG(21:0/14:0/i-19:0); Tetradecanoyl-CoA; Water

Pathway: De Novo Triacylglycerol Biosynthesis TG(21:0/14:0/i-19:0) (SMP0105776, PW106817)